MegaModel for ASV00289;seqs=86263;samples=412 from 1 members (ModelSEED/MicrobiomeNotebooks): Cell Envelope Biosynthesis
Organism: an organism or community that the file does not name
33 reactions and 33 genes.
The model file names no subsystems; reactions are grouped by the subsystem or pathway that their identifiers have in BiGG, VMH, KEGG or MetaCyc, so a group may be only a fragment of its pathway.

reaction | equation | compartment | EC | gene rule | PMID
3-oxoacyl-[acyl-carrier-protein] reductase (n-C4:0) | Acetoacetyl-ACP + H+ + NADPH ⇌ (3R)-3-Hydroxyacyl-[acyl-carrier protein] + NADP+ | cytosol | 1.1.1.100 | BBD37_RS08830 or BBD37_RS05515 or BBD37_RS08070 or BBD37_RS11945 or BBD37_RS09955 or BBD37_RS12215 or BBD37_RS09660 or BBD37_RS05685 or BBD37_RS12015 or BBD37_RS05060 or BBD37_RS05375 or BBD37_RS11675 or BBD37_RS13465 or BBD37_RS09655 or BBD37_RS13415 | -
3-oxoacyl-[acyl-carrier-protein] synthase (n-C10:0) | Malonyl-[acyl-carrier protein] + Octanoyl-ACP (n-C8:0ACP) + H+ → CO2 + 3-Oxodecanoyl-[acyl-carrier protein] + acyl carrier protein | cytosol | 2.3.1.41 | BBD37_RS11950 and BBD37_RS11930 | -
3-oxoacyl-[acyl-carrier-protein] reductase (n-C10:0) | 3-Oxodecanoyl-[acyl-carrier protein] + H+ + NADPH ⇌ (R)-3-Hydroxydecanoyl-[acyl-carrier protein] + NADP+ | cytosol | 1.1.1.100 | BBD37_RS13415 or BBD37_RS09655 or BBD37_RS13465 or BBD37_RS05060 or BBD37_RS11675 or BBD37_RS05375 or BBD37_RS09660 or BBD37_RS12015 or BBD37_RS05685 or BBD37_RS09955 or BBD37_RS12215 or BBD37_RS08070 or BBD37_RS11945 or BBD37_RS05515 or BBD37_RS08830 | -
3-oxoacyl-[acyl-carrier-protein] synthase (n-C12:0) | Decanoyl-ACP (n-C10:0ACP) + H+ + Malonyl-[acyl-carrier protein] → 3-Oxododecanoyl-[acyl-carrier protein] + acyl carrier protein + CO2 | cytosol | 2.3.1.41 | BBD37_RS11930 and BBD37_RS11950 | -
3-oxoacyl-[acyl-carrier-protein] reductase (n-C12:0) | 3-Oxododecanoyl-[acyl-carrier protein] + H+ + NADPH ⇌ (R)-3-Hydroxydodecanoyl-[acyl-carrier protein] + NADP+ | cytosol | 1.1.1.100 | BBD37_RS08830 or BBD37_RS05515 or BBD37_RS09955 or BBD37_RS12215 or BBD37_RS11945 or BBD37_RS08070 or BBD37_RS05375 or BBD37_RS11675 or BBD37_RS05060 or BBD37_RS12015 or BBD37_RS05685 or BBD37_RS09660 or BBD37_RS13415 or BBD37_RS09655 or BBD37_RS13465 | -
3-oxoacyl-[acyl-carrier-protein] synthase (n-C14:0) | Dodecanoyl-ACP (n-C12:0ACP) + H+ + Malonyl-[acyl-carrier protein] → 3-Oxotetradecanoyl-[acyl-carrier protein] + acyl carrier protein + CO2 | cytosol | 2.3.1.41 | BBD37_RS11950 and BBD37_RS11930 | -
3-oxoacyl-[acyl-carrier-protein] reductase (n-C14:0) | 3-Oxotetradecanoyl-[acyl-carrier protein] + H+ + NADPH ⇌ (R)-3-Hydroxytetradecanoyl-[acyl-carrier protein] + NADP+ | cytosol | 1.1.1.100 | BBD37_RS09660 or BBD37_RS12015 or BBD37_RS05685 or BBD37_RS05060 or BBD37_RS05375 or BBD37_RS11675 or BBD37_RS13465 or BBD37_RS09655 or BBD37_RS13415 or BBD37_RS05515 or BBD37_RS08830 or BBD37_RS11945 or BBD37_RS08070 or BBD37_RS09955 or BBD37_RS12215 | -
3-oxoacyl-[acyl-carrier-protein] synthase (n-C16:0) | Myristoyl-ACP (n-C14:0ACP) + H+ + Malonyl-[acyl-carrier protein] → 3-Oxohexadecanoyl-[acyl-carrier protein] + acyl carrier protein + CO2 | cytosol | 2.3.1.41 | BBD37_RS11930 and BBD37_RS11950 | -
3-oxoacyl-[acyl-carrier-protein] reductase (n-C16:0) | 3-Oxohexadecanoyl-[acyl-carrier protein] + H+ + NADPH ⇌ R-3-hydroxypalmitoyl-[acyl-carrier protein] + NADP+ | cytosol | 1.1.1.100 | BBD37_RS09655 or BBD37_RS13465 or BBD37_RS13415 or BBD37_RS09660 or BBD37_RS05685 or BBD37_RS12015 or BBD37_RS05060 or BBD37_RS05375 or BBD37_RS11675 or BBD37_RS11945 or BBD37_RS08070 or BBD37_RS12215 or BBD37_RS09955 or BBD37_RS05515 or BBD37_RS08830 | -
3-oxoacyl-[acyl-carrier-protein] synthase (n-C18:0) | Palmitoyl-ACP (n-C16:0ACP) + H+ + Malonyl-[acyl-carrier protein] → 3-Oxooctadecanoyl-[acyl-carrier protein] + acyl carrier protein + CO2 | cytosol | 2.3.1.41 | BBD37_RS11930 and BBD37_RS11950 | -
3-oxoacyl-[acyl-carrier-protein] reductase (n-C18:0) | 3-Oxooctadecanoyl-[acyl-carrier protein] + H+ + NADPH ⇌ (R)-3-Hydroxyoctadecanoyl-[acyl-carrier protein] + NADP+ | cytosol | 1.1.1.100 | BBD37_RS09655 or BBD37_RS13465 or BBD37_RS13415 or BBD37_RS05685 or BBD37_RS12015 or BBD37_RS09660 or BBD37_RS11675 or BBD37_RS05375 or BBD37_RS05060 or BBD37_RS08070 or BBD37_RS11945 or BBD37_RS12215 or BBD37_RS09955 or BBD37_RS08830 or BBD37_RS05515 | -
3-oxoacyl-[acyl-carrier-protein] synthase (n-C6:0) | Butyryl-ACP (n-C4:0ACP) + H+ + Malonyl-[acyl-carrier protein] → 3-Oxohexanoyl-[acyl-carrier protein] + acyl carrier protein + CO2 | cytosol | 2.3.1.41 | BBD37_RS11950 and BBD37_RS11930 | -
3-oxoacyl-[acyl-carrier-protein] reductase (n-C6:0) | 3-Oxohexanoyl-[acyl-carrier protein] + H+ + NADPH ⇌ (R)-3-Hydroxyhexanoyl-[acyl-carrier protein] + NADP+ | cytosol | 1.1.1.100 | BBD37_RS05060 or BBD37_RS11675 or BBD37_RS05375 or BBD37_RS09660 or BBD37_RS12015 or BBD37_RS05685 or BBD37_RS13415 or BBD37_RS09655 or BBD37_RS13465 or BBD37_RS08830 or BBD37_RS05515 or BBD37_RS09955 or BBD37_RS12215 or BBD37_RS08070 or BBD37_RS11945 | -
3-oxoacyl-[acyl-carrier-protein] synthase (n-C8:0) | Hexanoyl-ACP (n-C6:0ACP) + H+ + Malonyl-[acyl-carrier protein] → 3-Oxooctanoyl-[acyl-carrier protein] + acyl carrier protein + CO2 | cytosol | 2.3.1.41 | BBD37_RS11930 and BBD37_RS11950 | -
3-oxoacyl-[acyl-carrier-protein] reductase (n-C8:0) | 3-Oxooctanoyl-[acyl-carrier protein] + H+ + NADPH ⇌ (R)-3-Hydroxyoctanoyl-[acyl-carrier protein] + NADP+ | cytosol | 1.1.1.100 | BBD37_RS08070 or BBD37_RS11945 or BBD37_RS12215 or BBD37_RS09955 or BBD37_RS08830 or BBD37_RS05515 or BBD37_RS13465 or BBD37_RS09655 or BBD37_RS13415 or BBD37_RS05685 or BBD37_RS12015 or BBD37_RS09660 or BBD37_RS05375 or BBD37_RS11675 or BBD37_RS05060 | -
glucosamine-1-phosphate N-acetyltransferase | D-Glucosamine 1-phosphate + Acetyl-CoA → N-Acetyl-D-glucosamine 1-phosphate + CoA + H+ | cytosol | 2.3.1.157 | BBD37_RS12965 and BBD37_RS12965 | -
UDP-N-Acetylglucosamine Diphosphorylase | N-Acetyl-D-glucosamine 1-phosphate + H+ + UTP → Diphosphate + UDP-N-acetyl-alpha-D-glucosamine(2-) | cytosol | 2.7.7.23 | BBD37_RS12965 and BBD37_RS12965 | -
UDP-N-acetylglucosamine:undecaprenylphosphate N-acetylglucosamine -1-phosphate transferase | UDP-N-acetyl-alpha-D-glucosamine(2-) + Undecaprenyl phosphate → UMP + Undecaprenyl diphospho N-acetyl-glucosamine | cytosol | 2.7.8.33 | BBD37_RS01825 | -
UDP-N-acetylglucosamine 2-epimerase | UDP-N-acetyl-alpha-D-glucosamine(2-) ⇌ UDP-N-acetyl-D-mannosamine | cytosol | 5.1.3.14 | BBD37_RS08235 | -
UDP-N-acetylglucosamine-N-acetylmuramyl-(pentapeptide)pyrophosphoryl-undecaprenol N-acetylglucosamine transferase | UDP-N-acetyl-alpha-D-glucosamine(2-) + Undecaprenyl-diphospho-N-acetylmuramoyl-L-alanyl-D-glutamyl-meso-2,6-diaminopimeloyl-D-alanyl-D-alanine → H+ + Undecaprenyl-diphospho-N-acetylmuramoyl-(N-acetylglucosamine)-L-ala-D-glu-meso-2,6-diaminopimeloyl-D-ala-D-ala + UDP | cytosol | 2.4.1.227 | BBD37_RS00170 | -
Glucose-1-Phosphate Thymidylyltransferase | dTTP + D-Glucose 1-phosphate + H+ → dTDP-glucose(2-) + Diphosphate | cytosol | 2.7.7.24 | BBD37_RS10015 | -
DTDPglucose 4, 6-Dehydratase | dTDP-glucose(2-) → dTDP-4-dehydro-6-deoxy-alpha-D-glucose(2-) + H2O | cytosol | 4.2.1.46 | BBD37_RS10025 | -
DTDP-4-Dehydrorhamnose 3, 5-Epimerase | dTDP-4-dehydro-6-deoxy-alpha-D-glucose(2-) → dTDP-4-dehydro-6-deoxy-L-mannose(2-) | cytosol | 5.1.3.13 | BBD37_RS10020 | -
Glutamine-Fructose-6-Phosphate Transaminase | D-Fructose 6-phosphate + L-glutamine → D-Glucosamine 6-phosphate + L-glutamate | cytosol | 2.6.1.16 | BBD37_RS09670 | -
phosphoglucosamine mutase | D-Glucosamine 1-phosphate ⇌ D-Glucosamine 6-phosphate | cytosol | 5.4.2.10 | BBD37_RS09675 | -
glutamate racemase | D-Glutamate ⇌ L-glutamate | cytosol | 5.1.1.3 | BBD37_RS03320 | -
UDP-N-acetylenolpyruvoylglucosamine reductase | H+ + NADPH + UDP-N-acetyl-3-O-(1-carboxyvinyl)-D-glucosamine → NADP+ + UDP-N-acetylmuramate | cytosol | 1.1.1.158 | BBD37_RS07845 | -
UDP-N-acetylmuramoyl-L-alanine synthetase | UDP-N-acetylmuramate + L-alanine + ATP → ADP + H+ + phosphate + UDP-N-acetylmuramoyl-L-alanine | cytosol | 6.3.2.8 | BBD37_RS07440 | -
UDP-N-acetylmuramoyl-L-alanyl-D-glutamate synthetase | UDP-N-acetylmuramoyl-L-alanine + ATP + D-Glutamate → ADP + H+ + phosphate + UDP-N-acetylmuramoyl-L-alanyl-D-glutamate | cytosol | 6.3.2.9 | BBD37_RS06960 | -
UDP-N-acetylmuramoyl-L-alanyl-D-glutamyl-meso-2,6-diaminopimelate synthetase | UDP-N-acetylmuramoyl-L-alanyl-D-glutamate + meso-2,6-Diaminoheptanedioate + ATP → UDP-N-acetylmuramoyl-L-alanyl-D-gamma-glutamyl-meso-2,6-diaminopimelate + ADP + H+ + phosphate | cytosol | 6.3.2.13 | BBD37_RS06970 | -
UDP-N-acetylmuramoyl-L-alanyl-D-glutamyl-meso-2,6-diaminopimeloyl-D-alanyl-D-alanine synthetase | D-Alanyl-D-alanine + ATP + UDP-N-acetylmuramoyl-L-alanyl-D-gamma-glutamyl-meso-2,6-diaminopimelate → ADP + H+ + phosphate + UDP-N-acetylmuramoyl-L-alanyl-D-glutamyl-meso-2,6-diaminopimeloyl-D-alanyl-D-alanine | cytosol | 6.3.2.15 | - | -
phospho-N-acetylmuramoyl-pentapeptide-transferase (meso-2,6-diaminopimelate) | UDP-N-acetylmuramoyl-L-alanyl-D-glutamyl-meso-2,6-diaminopimeloyl-D-alanyl-D-alanine + Undecaprenyl phosphate → Undecaprenyl-diphospho-N-acetylmuramoyl-L-alanyl-D-glutamyl-meso-2,6-diaminopimeloyl-D-alanyl-D-alanine + UMP | cytosol | 2.7.8.13 | BBD37_RS06965 | -
undecaprenyl-diphosphatase | H2O + Undecaprenyl diphosphate → H+ + phosphate + Undecaprenyl phosphate | cytosol | 3.6.1.27 | BBD37_RS04625 | -

Genes: BBD37_RS13415, BBD37_RS09655, BBD37_RS13465, BBD37_RS05060, BBD37_RS11675, BBD37_RS05375, BBD37_RS09660, BBD37_RS12015, BBD37_RS05685, BBD37_RS09955, BBD37_RS12215, BBD37_RS08070, BBD37_RS11945, BBD37_RS05515, BBD37_RS08830, BBD37_RS11950, BBD37_RS11930, BBD37_RS01825, BBD37_RS12965, BBD37_RS10015, BBD37_RS09670, BBD37_RS03320, BBD37_RS06965, BBD37_RS09675, BBD37_RS10020, BBD37_RS10025, BBD37_RS06970, BBD37_RS08235, BBD37_RS00170, BBD37_RS06960, BBD37_RS07440, BBD37_RS07845, BBD37_RS04625